Generated by homology with MetaCyc database (JunGeng/Microbiota-D3): dTDP-L-daunosamine biosynthesis
Organism: an organism or community that the file does not name
3 reactions and 3 genes.

reaction | equation | compartment | EC | gene rule | PMID
DTDPGLUCOSEPP-RXN: glucose-1-phosphate thymidylyltransferase;dTDP-glucose pyrophosphorylase | alpha-D-glucopyranose 1-phosphate + H+ + dTTP => dTDP-alpha-D-glucose + diphosphate | system | 2.7.7.24 | WP_003534178.1 | -
DTDPGLUCDEHYDRAT-RXN: dTDP-glucose 4,6-dehydratase;dTDP-D-glucose 4,6-dehydratase;dTDP-glucose-4,6-dehydratase | dTDP-alpha-D-glucose => dTDP-4-dehydro-6-deoxy-alpha-D-glucopyranose + H2O | system | 4.2.1.46 | WP_003534182.1 | -
DTDPDEHYDRHAMEPIM-RXN: dTDP-4-dehydro-6-deoxy-alpha-D-glucose 3,5-epimerase;dTDP-4-dehydrorhamnose 3,5-epimerase;dTDP-4-keto-6-deoxyglucose 3,5-epimerase;dTDP-4-dehydro-6-deoxy-glucose-3,5-epimerase;dTDP-alpha-L-rhamnose synthase | dTDP-4-dehydro-6-deoxy-alpha-D-glucopyranose => dTDP-4-dehydro-beta-L-rhamnose | system | 5.1.3.13 | WP_003534184.1 | -

Genes: WP_003534178.1, WP_003534182.1, WP_003534184.1